Transport, Golgi Apparatus in Saccharomyces cerevisiae S288C
Subsystem of S. cerevisiae iND750 (saragcorreia/consensus_tsmm), a genome-scale metabolic model of Saccharomyces cerevisiae S288C. It holds 4 reactions.

1. CO2 Golgi transport
   CO2 [cytosol] <-> CO2 [GolgiApparatus]

2. GDP Golgi transport via proton anitport
   GDP [GolgiApparatus] + H+ [cytosol] <-> GDP [cytosol] + H+ [GolgiApparatus]

3. phosphatidylethanolamine Golgi transport, yeast-specific
   phosphatidylethanolamine, yeast-specific [cytosol] <-> phosphatidylethanolamine, yeast-specific [GolgiApparatus]

4. phosphatidylserine Golgi transport, yeast-specific
   phosphatidylserine, yeast-specific [cytosol] <-> phosphatidylserine, yeast-specific [GolgiApparatus]